Cardiolipin Biosynthesis CL(i-15:0/i-21:0/24:0/24:0) (PW617498)

Organism: Bos taurus
Category: Metabolic
Propagated by homology from PW510209

Summary
Cardiolipin (CL) is an important component of the inner mitochondrial membrane where it constitutes about 20% of the total lipid composition. It is essential for the optimal function of numerous enzymes that are involved in mitochondrial energy metabolism (Wikipedia). Cardiolipin biosynthesis occurs mainly in the mitochondria, but there also exists an alternative synthesis route for CDP-diacylglycerol that takes place in the endoplasmic reticulum. This second route may supplement this pathway. All membrane-localized enzymes are coloured dark green in the image. First, dihydroxyacetone phosphate (or glycerone phosphate) from glycolysis is used by the cytosolic enzyme glycerol-3-phosphate dehydrogenase [NAD(+)] to synthesize sn-glycerol 3-phosphate. Second, the mitochondrial outer membrane enzyme glycerol-3-phosphate acyltransferase esterifies an acyl-group to the sn-1 position of sn-glycerol 3-phosphate to form 1-acyl-sn-glycerol 3-phosphate (lysophosphatidic acid or LPA). Third, the enzyme 1-acyl-sn-glycerol-3-phosphate acyltransferase converts LPA into phosphatidic acid (PA or 1,2-diacyl-sn-glycerol 3-phosphate) by esterifying an acyl-group to the sn-2 position of the glycerol backbone. PA is then transferred to the inner mitochondrial membrane to continue cardiolipin synthesis. Fourth, magnesium-dependent phosphatidate cytidylyltransferase catalyzes the conversion of PA into CDP-diacylglycerol. Fifth, CDP-diacylglycerol--glycerol-3-phosphate 3-phosphatidyltransferase synthesizes phosphatidylglycerophosphate (PGP). Sixth, phosphatidylglycerophosphatase and protein-tyrosine phosphatase dephosphorylates PGP to form phosphatidylglycerol (PG). Last, cardiolipin synthase catalyzes the synthesis of cardiolipin by transferring a phosphatidyl group from a second CDP-diacylglycerol to PG. It requires a divalent metal cation cofactor.

Proteins
Glycerol-3-phosphate dehydrogenase [NAD(+)], cytoplasmic (GPD1, Q5EA88); Glycerol-3-phosphate dehydrogenase [NAD(+)], cytoplasmic (GPD1, Q2HJE6); Phosphatidate cytidylyltransferase 2 (CDS2, A0JNC1); CDP-diacylglycerol--glycerol-3-phosphate 3-phosphatidyltransferase, mitochondrial (PGS1, Q2KJ28); Glycerol-3-phosphate acyltransferase; 1-Acyl-sn-glycerol-3-phosphate acyltransferase epsilon; Phosphatidylglycerophosphatase and protein-tyrosine phosphatase 1; Cardiolipin synthase

Genes in the diagram
GPAM, AGPAT4, PTPMT1, CRLS1

Metabolites
CDP-DG(24:0/24:0); CDP-DG(i-15:0/i-21:0); Coenzyme A; Cytidine monophosphate; Cytidine triphosphate; Dihydroxyacetone phosphate; Glycerol 3-phosphate; Hydrogen Ion; Isoheneicosanoyl-CoA; Isopentadecanoyl-CoA; LysoPA(i-15:0/0:0); NAD; NADH; PG(16:0/16:0); Phosphate; Pyrophosphate; Water

Reactions among these elements
1. Dihydroxyacetone phosphate + NADH => Glycerol 3-phosphate + NAD; catalysed by Glycerol-3-phosphate dehydrogenase [NAD(+)], cytoplasmic (GPD1)
2. Isopentadecanoyl-CoA + Glycerol 3-phosphate => Coenzyme A + LysoPA(i-15:0/0:0); catalysed by Glycerol-3-phosphate acyltransferase